AGORA2 Campylobacter upsaliensis JV21: Glutamate metabolism
Organism: Campylobacter upsaliensis JV21
8 reactions and 8 genes.

1. 1-pyrroline-5-carboxylate dehydrogenase (P5CD), EC 1.5.1.12
   1-Pyrroline-5-carboxylate + 2 H2O + NAD+ => L-glutamate + H+ + NADH  (cytosol)
   Genes: 888826.3.peg.1218

2. Glutamine Synthetase (GLNS), EC 6.3.1.2
   ATP + L-glutamate + Ammonium => ADP + L-glutamine + H+ + phosphate  (cytosol)
   Genes: 888826.3.563_18.peg

3. L-Glutamate:NADP+ oxidoreductase (transaminating) (GLUOX), EC 1.4.1.13
   2 L-glutamate + NADP+ <=> 2-Oxoglutarate + L-glutamine + H+ + NADPH  (cytosol)
   Genes: 888826.3.peg.1312 and 888826.3.peg.1315

4. D-alanine transaminase (ALATA_D), EC 2.6.1.21
   2-Oxoglutarate + D-alanine <=> D-Glutamate + Pyruvate  (cytosol)
   Genes: 888826.3.peg.149

5. glutamate racemase (GLUR), EC 5.1.1.3
   D-Glutamate <=> L-glutamate  (cytosol)
   Genes: 888826.3.222.peg

6. glutamate synthase (NADH2) (GLUSx), EC 1.4.1.13
   2-Oxoglutarate + L-glutamine + H+ + NADH => 2 L-glutamate + NAD+  (cytosol)
   Genes: 888826.3.1312_1.peg or 888826.3.1315_2.peg

7. glutamate synthase (NADPH) (GLUSy), EC 1.4.1.13
   2-Oxoglutarate + L-glutamine + H+ + NADPH => 2 L-glutamate + NADP+  (cytosol)
   Genes: 888826.3.peg.1312 and 888826.3.peg.1315

8. 1-pyrroline-5-carboxylate dehydrogenase (PUTA3), EC 1.5.1.12
   L-Glutamate 5-semialdehyde + H2O + NAD+ => L-glutamate + 2 H+ + NADH  (cytosol)
   Genes: 888826.3.peg.1218